1768.39 (emmamglass/ProbioticsAndWomensHealth): Fluorobenzoate degradation
Organism: Mycobacterium kansasii
3 reactions and 10 genes.
The model file names no subsystems; reactions are grouped by the subsystem or pathway that their identifiers have in BiGG, VMH, KEGG or MetaCyc, so a group may be only a fragment of its pathway.
Gene identifiers with a prefix, such as mkn:MKAN_01775, appear to be sequence matches in KEGG and can belong to other species.

reaction | equation | compartment | EC | gene rule | PMID
rxn07908_c: 5-fluoromuconolactone lactonohydrolase | 5-Fluoromuconolactone + H2O <=> F- + 2 H+ + Maleylacetate | cytosol | 3.1.1.45 | mkn:MKAN_01775 or kal:KALB_5842 or mkn:MKAN_04810 or hhg:XM38_005600 or tpx:Turpa_0281 or mkn:MKAN_25070 or mfa:Mfla_2602 or mkn:MKAN_08250 | -
rxn07909_c: 4-fluoromuconolactone lactonohydrolase | 4-Fluoromuconolactone + H2O <=> 2 H+ + F- + Maleylacetate | cytosol | 3.1.1.45 | mkn:MKAN_01775 or kal:KALB_5842 or mkn:MKAN_04810 or hhg:XM38_005600 or tpx:Turpa_0281 or mkn:MKAN_25070 or mfa:Mfla_2602 or mkn:MKAN_08250 | -
rxn07594_c: 3,5-dibromo-4-hydroxybenzamide hydro-lyase (nitrile-forming) | Bromoxynil + H2O <=> 3,5-Dibromo-4-hydroxybenzamide | cytosol | 4.2.1.84 | shy:SHJG_0832 or bbar:RHAL1_02254 | -

Genes: mkn:MKAN_01775, kal:KALB_5842, mkn:MKAN_04810, hhg:XM38_005600, tpx:Turpa_0281, mkn:MKAN_25070, mfa:Mfla_2602, mkn:MKAN_08250, shy:SHJG_0832, bbar:RHAL1_02254